A KEGG organism pathway
Organism: Sphingomonas sp. M1-B02 (Prokaryotes > Bacteria > Alphaproteobacteria > Sphingomonas)
The steps and any description are KEGG's general ones. This genome's genes are matched to them by orthology.
Only part of this genome's gene assignments is listed here.

## Genes
  lon (OKW87_00960): ATP-dependent Lon protease [K01338; EC 3.4.21.53]
  dnaA (OKW87_00005): chromosomal replication initiator protein [K02313]
  murG (OKW87_06025): UDP-N-acetylglucosamine--N-acetylmuramyl-(pentapeptide) pyrophosphoryl-undecaprenol N-acetylglucosamine transferase [K02563; EC 2.4.1.227]
  ftsZ (OKW87_05995): cell division protein FtsZ [K03531]
  clpX (OKW87_00945): ATP-dependent Clp protease ATP-binding subunit ClpX [K03544]
  ftsA (OKW87_06000): cell division protein FtsA [K03590]
  OKW87_03815: response regulator [K13587; EC 2.7.13.3]

This pathway is Cell cycle - Caulobacter - Sphingomonas sp. M1-B02.
KEGG pathway spmb04112
Class: Cellular Processes > Cell growth and death
